One subsystem of SRR9205538.asm1 (Gibbons-Lab/2021_microbiome_course_data), a genome-scale metabolic model of an organism or community that the file does not name: 3 reactions and 3 genes.
The model file names no subsystems; reactions are grouped by the subsystem or pathway that their identifiers have in BiGG, VMH, KEGG or MetaCyc, so a group may be only a fragment of its pathway.

reaction | equation | compartment | EC | gene rule | PMID
Acetyl-CoA synthetase | Acetate + ATP + CoA => Acetyl-CoA + AMP + Diphosphate | cytosol | - | k141_35_173 | -
Phosphofructokinase (s7p) | ATP + Sedoheptulose 7-phosphate => ADP + Sedoheptulose 1,7-bisphosphate + H+ | cytosol | - | k141_35_118 | -
Succinate dehydrogenase dehydrogenase (menaquinone 8 as acceptor) | FAD + 2 H+ + Menaquinone 7 + Succinate => FADH2 + Fumarate + Menaquinol 7 | cytosol | - | k141_35_105 | -

Subsystem: Energy Production and Conversion